# Microbial metabolism in diverse environments - Candidatus Njordibacter sp. Uisw_002 (part 2 of 2)
KEGG pathway njo01120
Organism: Candidatus Njordibacter sp. Uisw_002 (Prokaryotes > Bacteria > other Gammaproteobacteria > Njordibacter)
Genes are placed on KEGG's reference pathway by orthology. The organism may not use every step.
Only part of this genome's gene assignments is listed here.

Further reactions:
Pyruvate <=> Acetyl-CoA. Pyruvate + CoA + NAD+ <=> Acetyl-CoA + CO2 + NADH + H+ (R00209, EC 1.2.1.104). Catalysed by pyruvate dehydrogenase E1 component: aceE (ABXT42_03935); dihydrolipoyl dehydrogenase: lpdA (ABXT42_03700), lpdA (ABXT42_06780); pyruvate dehydrogenase E2 component (dihydrolipoyllysine-residue acetyltransferase): ABXT42_03695, aceF (ABXT42_03940).
Succinate semialdehyde <=> Succinate. Succinate semialdehyde + NAD+ + H2O <=> Succinate + NADH + H+ (R00713, EC 1.2.1.16). Catalysed by succinate-semialdehyde dehydrogenase / glutarate-semialdehyde dehydrogenase: ABXT42_03680, ABXT42_04115.
Succinate semialdehyde <=> Succinate. Succinate semialdehyde + NADP+ + H2O <=> Succinate + NADPH + H+ (R00714, EC 1.2.1.16, 1.2.1.79). Catalysed by succinate-semialdehyde dehydrogenase / glutarate-semialdehyde dehydrogenase: ABXT42_03680, ABXT42_04115.
Oxaloacetate + Glycine <=> Glyoxylate + L-Aspartate. Glycine + Oxaloacetate <=> Glyoxylate + L-Aspartate (R00373, EC 2.6.1.35). Catalysed by glycine---oxaloacetate transaminase: bhcA (ABXT42_03970).
L-Glutamate <=> L-Glutamine. 2 L-Glutamate + NADP+ <=> L-Glutamine + 2-Oxoglutarate + NADPH + H+ (R00114, EC 1.4.1.13). Catalysed by glutamate synthase (NADPH) large chain: gltB; glutamate synthase (NADPH) small chain: ABXT42_00475.
L-Glutamate <=> 2-Oxoglutarate. L-Glutamate + NAD+ + H2O <=> 2-Oxoglutarate + Ammonia + NADH + H+ (R00243, EC 1.4.1.2). Catalysed by glutamate dehydrogenase: ABXT42_01155.
2-Oxoglutarate <=> Succinyl-CoA. 2-Oxoglutarate + CoA + NAD+ <=> Succinyl-CoA + CO2 + NADH + H+ (R08549, EC 1.2.1.105). Catalysed by 2-oxoglutarate dehydrogenase E1 component: ABXT42_06790; dihydrolipoyl dehydrogenase: lpdA; 2-oxoglutarate dehydrogenase E2 component (dihydrolipoamide succinyltransferase): odhB (ABXT42_06785).
L-Glutamate <=> L-Glutamyl-tRNA(Glu). tRNA(Glu) + L-Glutamate + ATP <=> L-Glutamyl-tRNA(Glu) + Diphosphate + AMP (R05578, EC 6.1.1.17). Catalysed by glutamyl-tRNA synthetase: gltX (ABXT42_07700).
L-Glutamyl-tRNA(Glu) <=> (S)-4-Amino-5-oxopentanoate. L-Glutamyl-tRNA(Glu) + NADPH + H+ <=> (S)-4-Amino-5-oxopentanoate + tRNA(Glu) + NADP+ (R04109, EC 1.2.1.70). Catalysed by glutamyl-tRNA reductase: hemA (ABXT42_02545).
(S)-4-Amino-5-oxopentanoate <=> 5-Aminolevulinate. 5-Aminolevulinate <=> (S)-4-Amino-5-oxopentanoate (R02272, EC 5.4.3.8). Catalysed by glutamate-1-semialdehyde 2,1-aminomutase: hemL (ABXT42_01475).
5-Aminolevulinate <=> Porphobilinogen. 2 5-Aminolevulinate <=> Porphobilinogen + 2 H2O (R00036, EC 4.2.1.24). Catalysed by porphobilinogen synthase: hemB (ABXT42_11465).
Porphobilinogen <=> Hydroxymethylbilane. 4 Porphobilinogen + H2O <=> Hydroxymethylbilane + 4 Ammonia (R00084, EC 2.5.1.61). Catalysed by hydroxymethylbilane synthase: hemC (ABXT42_00530).
Hydroxymethylbilane <=> Uroporphyrinogen III. Hydroxymethylbilane <=> Uroporphyrinogen III + H2O (R03165, EC 4.2.1.75). Catalysed by uroporphyrinogen-III synthase: ABXT42_00535.
Uroporphyrinogen III <=> Precorrin 2. 2 S-Adenosyl-L-methionine + Uroporphyrinogen III <=> 2 S-Adenosyl-L-homocysteine + Precorrin 2 (R03194, EC 2.1.1.107). Catalysed by uroporphyrin-III C-methyltransferase / precorrin-2 dehydrogenase / sirohydrochlorin ferrochelatase: cysG (ABXT42_11240); uroporphyrin-III C-methyltransferase: ABXT42_00540.
Precorrin 2 <=> Sirohydrochlorin. Precorrin 2 + NAD+ <=> Sirohydrochlorin + NADH + H+ (R03947, EC 1.3.1.76). Catalysed by uroporphyrin-III C-methyltransferase / precorrin-2 dehydrogenase / sirohydrochlorin ferrochelatase: cysG.
Isocitrate <=> Glyoxylate. Isocitrate <=> Succinate + Glyoxylate (R00479, EC 4.1.3.1). Catalysed by isocitrate/methylisocitrate lyase: ABXT42_06930.
3-Phospho-D-glycerate <=> 3-Phosphonooxypyruvate. 3-Phospho-D-glycerate + NAD+ <=> 3-Phosphonooxypyruvate + NADH + H+ (R01513, EC 1.1.1.95). Catalysed by D-3-phosphoglycerate dehydrogenase / 2-oxoglutarate reductase: serA (ABXT42_10570).
D-Ribose 5-phosphate <=> 5-Phospho-alpha-D-ribose 1-diphosphate. ATP + D-Ribose 5-phosphate <=> AMP + 5-Phospho-alpha-D-ribose 1-diphosphate (R01049, EC 2.7.6.1). Catalysed by ribose-phosphate pyrophosphokinase: ABXT42_02525.
Glutaconyl-1-CoA <=> Crotonoyl-CoA. Glutaconyl-1-CoA <=> Crotonoyl-CoA + CO2 (R03028, EC 1.3.8.6, 7.2.4.5). Catalysed by carboxybiotin decarboxylase: ABXT42_08595.
D-Lysine <=> 6-Amino-2-oxohexanoate. D-Lysine + 2-Oxo acid <=> 6-Amino-2-oxohexanoate + D-Amino acid (R02851, EC 2.6.1.21). Catalysed by D-alanine transaminase: ABXT42_08730.
L-Serine <=> O-Acetyl-L-serine. L-Serine + Acetyl-CoA <=> O-Acetyl-L-serine + CoA (R00586, EC 2.3.1.30). Catalysed by serine O-acetyltransferase: cysE (ABXT42_10175).
L-Serine <=> 5,10-Methylenetetrahydromethanopterin. L-Serine + 5,6,7,8-Tetrahydromethanopterin <=> 5,10-Methylenetetrahydromethanopterin + Glycine + H2O (R09099, EC 2.1.2.1). Catalysed by glycine hydroxymethyltransferase: glyA.
2-Phospho-D-glycerate <=> 3-Phospho-D-glycerate (R01518, EC 5.4.2.12). Catalysed by 2,3-bisphosphoglycerate-independent phosphoglycerate mutase: gpmI (ABXT42_00990).
alpha-D-Glucose 6-phosphate <=> beta-D-Fructose 6-phosphate (R02740, EC 5.3.1.9). Catalysed by glucose-6-phosphate isomerase: pgi.
4-Hydroxybenzoate <=> Phenol. 4-Hydroxybenzoate <=> Phenol + CO2 (R01238, EC 4.1.1.61). Catalysed by flavin prenyltransferase: ABXT42_08770.
Formate <=> CO2. Formate + NAD+ <=> H+ + CO2 + NADH (R00519, EC 1.17.1.9). Catalysed by formate dehydrogenase major subunit: fdhF (ABXT42_08065); formate dehydrogenase beta subunit: ABXT42_08070.
S-(Hydroxymethyl)glutathione <=> S-Formylglutathione. S-(Hydroxymethyl)glutathione + NAD+ <=> S-Formylglutathione + NADH + H+ (R06983, EC 1.1.1.284). Catalysed by S-(hydroxymethyl)glutathione dehydrogenase / alcohol dehydrogenase: ABXT42_05815.
S-Formylglutathione <=> Formate. S-Formylglutathione + H2O <=> Formate + Glutathione (R00527, EC 3.1.2.12). Catalysed by S-formylglutathione hydrolase: fghA (ABXT42_05820).
Methylamine <=> N-Methyl-L-glutamate. Methylamine + L-Glutamate <=> Ammonia + N-Methyl-L-glutamate (R01586, EC 2.1.1.21). Catalysed by methylamine---glutamate N-methyltransferase subunit A: ABXT42_10880; methylamine---glutamate N-methyltransferase subunit B: ABXT42_10875; methylamine---glutamate N-methyltransferase subunit C: ABXT42_10265, ABXT42_10870.
N-Methyl-L-glutamate <=> Formaldehyde. N-Methyl-L-glutamate + Acceptor + H2O <=> L-Glutamate + Formaldehyde + Reduced acceptor (R00609, EC 1.5.99.5). Catalysed by methylglutamate dehydrogenase subunit A: ABXT42_07235; methylglutamate dehydrogenase subunit B: ABXT42_07230; methylglutamate dehydrogenase subunit C: ABXT42_07225; methylglutamate dehydrogenase subunit D: ABXT42_07220.
L-Aspartate 4-semialdehyde <=> (2S,4S)-4-Hydroxy-2,3,4,5-tetrahydrodipicolinate. L-Aspartate 4-semialdehyde + Pyruvate <=> (2S,4S)-4-Hydroxy-2,3,4,5-tetrahydrodipicolinate + H2O (R10147, EC 4.3.3.7). Catalysed by 4-hydroxy-tetrahydrodipicolinate synthase: dapA (ABXT42_04965), ABXT42_07140.
L-2,4-Diaminobutanoate <=> 1,3-Diaminopropane. L-2,4-Diaminobutanoate <=> 1,3-Diaminopropane + CO2 (R07650, EC 4.1.1.86). Catalysed by L-2,4-diaminobutyrate decarboxylase: ABXT42_05145.
5-Hydroxyectoine <=> (2S,3S)-2-Acetamido-3-hydroxy-4-aminobutyrate. 5-Hydroxyectoine + H2O <=> (2S,3S)-2-Acetamido-3-hydroxy-4-aminobutyrate (R13638, EC 3.5.4.44). Catalysed by ectoine hydrolase: ABXT42_09410.
(2S,3S)-2-Acetamido-3-hydroxy-4-aminobutyrate <=> 4-Amino-L-allothreonine. (2S,3S)-2-Acetamido-3-hydroxy-4-aminobutyrate + H2O <=> 4-Amino-L-allothreonine + Acetate (R13639, EC 3.5.1.125). Catalysed by N2-acetyl-L-2,4-diaminobutanoate deacetylase: doeB.
3-Hydroxypimeloyl-CoA <=> 3-Oxopimeloyl-CoA. 3-Hydroxypimeloyl-CoA + NAD+ <=> 3-Oxopimeloyl-CoA + NADH + H+ (R05305, EC 1.1.1.35). Catalysed by 3-hydroxyacyl-CoA dehydrogenase / enoyl-CoA hydratase / 3-hydroxybutyryl-CoA epimerase / enoyl-CoA isomerase: fadB; 3-hydroxyacyl-CoA dehydrogenase: ABXT42_02650.
3-Oxopimeloyl-CoA <=> Glutaryl-CoA. 3-Oxopimeloyl-CoA + CoA <=> Glutaryl-CoA + Acetyl-CoA (R05586, EC 2.3.1.16). Catalysed by acetyl-CoA acyltransferase: fadA.
Xanthine <=> Urate. Xanthine + NAD+ + H2O <=> Urate + NADH + H+ (R02103, EC 1.17.1.4). Catalysed by xanthine dehydrogenase small subunit: xdhA (ABXT42_04150); xanthine dehydrogenase large subunit: xdhB (ABXT42_04155).
5-Hydroxyisourate <=> 5-Hydroxy-2-oxo-4-ureido-2,5-dihydro-1H-imidazole-5-carboxylate. 5-Hydroxyisourate + H2O <=> 5-Hydroxy-2-oxo-4-ureido-2,5-dihydro-1H-imidazole-5-carboxylate (R06601, EC 3.5.2.17). Catalysed by 5-hydroxyisourate hydrolase: uraH (ABXT42_06590).
(S)-Allantoin <=> Allantoate. (S)-Allantoin + H2O <=> Allantoate (R02425, EC 3.5.2.5). Catalysed by allantoinase: puuE (ABXT42_06615).
Allantoate <=> (S)-Ureidoglycolate + Urea. Allantoate + H2O <=> (S)-Ureidoglycolate + Urea (R02422, EC 3.5.3.4). Catalysed by allantoicase: alc (ABXT42_06605).
Urea <=> HCO3- + Ammonia. Urea + 2 H2O <=> HCO3- + 2 Ammonia (R13420, EC 3.5.1.5). Catalysed by urease subunit alpha: ureC (ABXT42_10785); urease subunit beta: ABXT42_10790; urease subunit gamma: ureA (ABXT42_10795).
Ammonia <=> L-Glutamine. ATP + L-Glutamate + Ammonia <=> ADP + Orthophosphate + L-Glutamine (R00253, EC 6.3.1.2). Catalysed by glutamine synthetase: glnA (ABXT42_01025), ABXT42_10885, ABXT42_11590, ABXT42_11600.
Acrylic acid <=> Acrylamide. Acrylic acid + Ammonia <=> Acrylamide + H2O (R05551, EC 3.5.1.4). Catalysed by amidase: ABXT42_03105.
3'-Phosphoadenylyl sulfate <=> Adenylyl sulfate. 3'-Phosphoadenylyl sulfate + H2O <=> Adenylyl sulfate + Orthophosphate (R00508, EC 3.1.3.7). Catalysed by 3'(2'), 5'-bisphosphate nucleotidase: cysQ (ABXT42_08330).
Sulfite <=> Sulfate. Sulfite + Quinone + H2O <=> Sulfate + Hydroquinone (R11487, EC 1.8.5.6). Catalysed by sulfite dehydrogenase (quinone) subunit SoeA: ABXT42_06365.
O-Succinyl-L-homoserine + Hydrogen sulfide <=> L-Homocysteine + Succinate (R01288, EC 2.5.1.48). Catalysed by cystathionine gamma-synthase: ABXT42_09405.
Thiosulfate <=> Sulfite. Thiosulfate + Cyanide ion <=> Sulfite + Thiocyanate (R01931, EC 2.8.1.1). Catalysed by thiosulfate/3-mercaptopyruvate sulfurtransferase: ABXT42_06640; thiosulfate sulfurtransferase: glpE (ABXT42_08980).
D-Glucose 1-phosphate <=> UDP-glucose. UTP + D-Glucose 1-phosphate <=> Diphosphate + UDP-glucose (R00289, EC 2.7.7.9). Catalysed by UTP--glucose-1-phosphate uridylyltransferase: ABXT42_08565.
UDP-glucose <=> UDP-glucuronate. UDP-glucose + H2O + 2 NAD+ <=> UDP-glucuronate + 2 NADH + 2 H+ (R00286, EC 1.1.1.22). Catalysed by UDPglucose 6-dehydrogenase: ABXT42_08555.
O-Phospho-L-serine <=> L-Serine. O-Phospho-L-serine + H2O <=> L-Serine + Orthophosphate (R00582, EC 3.1.3.3). Catalysed by phosphoserine phosphatase: serB (ABXT42_09610).
Ethanol <=> Acetaldehyde. Ethanol + NAD+ <=> Acetaldehyde + NADH + H+ (R00754, EC 1.1.1.1). Catalysed by S-(hydroxymethyl)glutathione dehydrogenase / alcohol dehydrogenase: ABXT42_05815.
D-Fructose 1-phosphate <=> Glycerone phosphate. D-Fructose 1-phosphate <=> Glycerone phosphate + D-Glyceraldehyde (R02568, EC 4.1.2.13). Catalysed by fructose-bisphosphate aldolase, class II: fba.
alpha-D-Glucose <=> beta-D-Glucose (R01602, EC 5.1.3.3). Catalysed by aldose 1-epimerase: ABXT42_04310.
beta-D-Glucose <=> beta-D-Glucose 6-phosphate. ATP + beta-D-Glucose <=> ADP + beta-D-Glucose 6-phosphate (R01600, EC 2.7.1.2). Catalysed by glucokinase: glk (ABXT42_09660).
alpha-D-Glucose <=> alpha-D-Glucose 6-phosphate. ATP + alpha-D-Glucose <=> ADP + alpha-D-Glucose 6-phosphate (R01786, EC 2.7.1.2). Catalysed by glucokinase: glk.
D-Glucose 1-phosphate <=> alpha-D-Glucose 6-phosphate (R00959, EC 5.4.2.2). Catalysed by phosphomannomutase / phosphoglucomutase: ABXT42_00345.
Butanoyl-CoA <=> Crotonoyl-CoA. Butanoyl-CoA + NAD+ <=> Crotonoyl-CoA + NADH + H+ (R01171, EC 1.3.1.44). Catalysed by enoyl-[acyl-carrier protein] reductase / trans-2-enoyl-CoA reductase (NAD+): fabV (ABXT42_07285).
myo-Inositol <=> 2,4,6/3,5-Pentahydroxycyclohexanone. myo-Inositol + NAD+ <=> 2,4,6/3,5-Pentahydroxycyclohexanone + NADH + H+ (R01183, EC 1.1.1.18). Catalysed by myo-inositol 2-dehydrogenase / D-chiro-inositol 1-dehydrogenase: iolG (ABXT42_03745), iolG (ABXT42_08115).
2,4,6/3,5-Pentahydroxycyclohexanone <=> 3D-3,5/4-Trihydroxycyclohexane-1,2-dione. 2,4,6/3,5-Pentahydroxycyclohexanone <=> 3D-3,5/4-Trihydroxycyclohexane-1,2-dione + H2O (R02782, EC 4.2.1.44). Catalysed by inosose dehydratase: iolE (ABXT42_08120).
3D-3,5/4-Trihydroxycyclohexane-1,2-dione <=> 5-Deoxy-D-glucuronate. 3D-3,5/4-Trihydroxycyclohexane-1,2-dione + H2O <=> 5-Deoxy-D-glucuronate (R08603, EC 3.7.1.22). Catalysed by 3D-(3,5/4)-trihydroxycyclohexane-1,2-dione acylhydrolase (decyclizing): iolD (ABXT42_08130).
5-Deoxy-D-glucuronate <=> 2-Deoxy-5-keto-D-gluconic acid (R08503, EC 5.3.1.30). Catalysed by 5-deoxy-glucuronate isomerase: iolB (ABXT42_08125), ABXT42_08175.
2-Deoxy-5-keto-D-gluconic acid <=> 2-Deoxy-5-keto-D-gluconic acid 6-phosphate. 2-Deoxy-5-keto-D-gluconic acid + ATP <=> 2-Deoxy-5-keto-D-gluconic acid 6-phosphate + ADP (R05661, EC 2.7.1.92). Catalysed by 5-dehydro-2-deoxygluconokinase: iolC (ABXT42_08135), ABXT42_08170.
Pyridoxamine <=> Pyridoxal. Pyridoxamine + H2O + Oxygen <=> Pyridoxal + Ammonia + Hydrogen peroxide (R01710, EC 1.4.3.5). Catalysed by pyridoxamine 5'-phosphate oxidase: pdxH (ABXT42_01610).
Pyridoxine <=> Pyridoxal. Pyridoxine + Oxygen <=> Pyridoxal + Hydrogen peroxide (R01711, EC 1.4.3.5). Catalysed by pyridoxamine 5'-phosphate oxidase: pdxH.
L-Homoserine <=> O-Phospho-L-homoserine. ATP + L-Homoserine <=> ADP + O-Phospho-L-homoserine (R01771, EC 2.7.1.39). Catalysed by homoserine kinase type II: ABXT42_00160.
O-Phospho-L-homoserine <=> L-Threonine. O-Phospho-L-homoserine + H2O <=> L-Threonine + Orthophosphate (R01466, EC 4.2.3.1). Catalysed by threonine synthase: thrC (ABXT42_09355).
L-Threonine <=> Glycine. L-Threonine <=> Glycine + Acetaldehyde (R00751, EC 4.1.2.48). Catalysed by threonine aldolase: ABXT42_09290.
L-Homoserine <=> L-Aspartate 4-semialdehyde. L-Homoserine + NAD+ <=> L-Aspartate 4-semialdehyde + NADH + H+ (R01773, EC 1.1.1.3). Catalysed by homoserine dehydrogenase: ABXT42_09360.
L-Homoserine <=> L-Aspartate 4-semialdehyde. L-Homoserine + NADP+ <=> L-Aspartate 4-semialdehyde + NADPH + H+ (R01775, EC 1.1.1.3). Catalysed by homoserine dehydrogenase: ABXT42_09360.
L-Homoserine <=> O-Succinyl-L-homoserine. Succinyl-CoA + L-Homoserine <=> CoA + O-Succinyl-L-homoserine (R01777, EC 2.3.1.46). Catalysed by homoserine O-succinyltransferase/O-acetyltransferase: metA (ABXT42_05095).
Trimethylamine N-oxide <=> Dimethylamine. Trimethylamine N-oxide <=> Dimethylamine + Formaldehyde (R02512, EC 4.1.2.32). Catalysed by trimethylamine-oxide aldolase: ABXT42_10895.
N-Succinyl-LL-2,6-diaminoheptanedioate <=> LL-2,6-Diaminoheptanedioate. N-Succinyl-LL-2,6-diaminoheptanedioate + H2O <=> Succinate + LL-2,6-Diaminoheptanedioate (R02734, EC 3.5.1.18). Catalysed by succinyl-diaminopimelate desuccinylase: dapE (ABXT42_01700).
LL-2,6-Diaminoheptanedioate <=> meso-2,6-Diaminoheptanedioate (R02735, EC 5.1.1.7). Catalysed by diaminopimelate epimerase: dapF (ABXT42_00400).
meso-2,6-Diaminoheptanedioate <=> L-Lysine. meso-2,6-Diaminoheptanedioate <=> L-Lysine + CO2 (R00451, EC 4.1.1.20). Catalysed by diaminopimelate decarboxylase: lysA (ABXT42_00405).
2-Carboxy-2,5-dihydro-5-oxofuran-2-acetate <=> 2-Oxo-2,3-dihydrofuran-5-acetate. 2-Carboxy-2,5-dihydro-5-oxofuran-2-acetate <=> 2-Oxo-2,3-dihydrofuran-5-acetate + CO2 (R03470, EC 4.1.1.44). Catalysed by 4-carboxymuconolactone decarboxylase: pcaC (ABXT42_04110).
3-Hydroxy-3-(4-methylpent-3-en-1-yl)glutaryl-CoA <=> 7-Methyl-3-oxo-6-octenoyl-CoA. 3-Hydroxy-3-(4-methylpent-3-en-1-yl)glutaryl-CoA <=> 7-Methyl-3-oxo-6-octenoyl-CoA + Acetate (R08090, EC 4.1.3.4). Catalysed by hydroxymethylglutaryl-CoA lyase: ABXT42_05545.
7-Methyl-3-oxo-6-octenoyl-CoA <=> 5-Methylhex-4-enoyl-CoA + Acetyl-CoA. 7-Methyl-3-oxo-6-octenoyl-CoA + CoA <=> 5-Methylhex-4-enoyl-CoA + Acetyl-CoA (R08091, EC 2.3.1.16). Catalysed by acetyl-CoA acyltransferase: fadA.
(2E)-5-Methylhexa-2,4-dienoyl-CoA <=> 3-Hydroxy-5-methylhex-4-enoyl-CoA. (2E)-5-Methylhexa-2,4-dienoyl-CoA + H2O <=> 3-Hydroxy-5-methylhex-4-enoyl-CoA (R08093, EC 4.2.1.17). Catalysed by 3-hydroxyacyl-CoA dehydrogenase / enoyl-CoA hydratase / 3-hydroxybutyryl-CoA epimerase / enoyl-CoA isomerase: fadB.
3-Hydroxy-5-methylhex-4-enoyl-CoA <=> 5-Methyl-3-oxo-4-hexenoyl-CoA. 3-Hydroxy-5-methylhex-4-enoyl-CoA + NAD+ <=> 5-Methyl-3-oxo-4-hexenoyl-CoA + NADH + H+ (R08094, EC 1.1.1.35). Catalysed by 3-hydroxyacyl-CoA dehydrogenase / enoyl-CoA hydratase / 3-hydroxybutyryl-CoA epimerase / enoyl-CoA isomerase: fadB.
5-Methyl-3-oxo-4-hexenoyl-CoA <=> 3-Methylcrotonyl-CoA. 5-Methyl-3-oxo-4-hexenoyl-CoA + CoA <=> 3-Methylcrotonyl-CoA + Acetyl-CoA (R08095, EC 2.3.1.16). Catalysed by acetyl-CoA acyltransferase: fadA.
(S)-4-Hydroxymandelate <=> 4-Hydroxyphenylglyoxylate. (S)-4-Hydroxymandelate + Acceptor <=> 4-Hydroxyphenylglyoxylate + Reduced acceptor (R04160, EC 1.1.99.31). Catalysed by (S)-mandelate dehydrogenase: ABXT42_07735.
O-Phospho-L-serine <=> 3-Phosphonooxypyruvate. O-Phospho-L-serine + 2-Oxoglutarate <=> 3-Phosphonooxypyruvate + L-Glutamate (R04173, EC 2.6.1.52). Catalysed by phosphoserine aminotransferase: serC (ABXT42_04430).
2,3,4,5-Tetrahydrodipicolinate <=> (2S,4S)-4-Hydroxy-2,3,4,5-tetrahydrodipicolinate. 2,3,4,5-Tetrahydrodipicolinate + NAD+ + H2O <=> (2S,4S)-4-Hydroxy-2,3,4,5-tetrahydrodipicolinate + NADH + H+ (R04198, EC 1.17.1.8). Catalysed by 4-hydroxy-tetrahydrodipicolinate reductase: dapB (ABXT42_10710).
2,3,4,5-Tetrahydrodipicolinate <=> (2S,4S)-4-Hydroxy-2,3,4,5-tetrahydrodipicolinate. 2,3,4,5-Tetrahydrodipicolinate + NADP+ + H2O <=> (2S,4S)-4-Hydroxy-2,3,4,5-tetrahydrodipicolinate + NADPH + H+ (R04199, EC 1.17.1.8). Catalysed by 4-hydroxy-tetrahydrodipicolinate reductase: dapB.
2,3,4,5-Tetrahydrodipicolinate <=> N-Succinyl-2-L-amino-6-oxoheptanedioate. Succinyl-CoA + 2,3,4,5-Tetrahydrodipicolinate + H2O <=> CoA + N-Succinyl-2-L-amino-6-oxoheptanedioate (R04365, EC 2.3.1.117). Catalysed by 2,3,4,5-tetrahydropyridine-2,6-dicarboxylate N-succinyltransferase: ABXT42_01705.
N-Succinyl-LL-2,6-diaminoheptanedioate <=> N-Succinyl-2-L-amino-6-oxoheptanedioate. N-Succinyl-LL-2,6-diaminoheptanedioate + 2-Oxoglutarate <=> N-Succinyl-2-L-amino-6-oxoheptanedioate + L-Glutamate (R04475, EC 2.6.1.17). Catalysed by acetylornithine/N-succinyldiaminopimelate aminotransferase: ABXT42_01150.
Chloroacetaldehyde <=> Chloroacetic acid. Chloroacetaldehyde + NAD+ + H2O <=> Chloroacetic acid + NADH + H+ (R05286, EC 1.2.1.3). Catalysed by aldehyde dehydrogenase (NAD+): ABXT42_07880, ABXT42_07910, ABXT42_08280.
Chloroacetic acid <=> Glycolate. Chloroacetic acid + H2O <=> Glycolate + Hydrochloric acid (R05287, EC 3.8.1.2). Catalysed by 2-haloacid dehalogenase: ABXT42_11285.
trans-3-Chloro-2-propene-1-ol <=> trans-3-Chloroallyl aldehyde. trans-3-Chloro-2-propene-1-ol + NAD+ <=> trans-3-Chloroallyl aldehyde + NADH + H+ (R05233, EC 1.1.1.1). Catalysed by S-(hydroxymethyl)glutathione dehydrogenase / alcohol dehydrogenase: ABXT42_05815.
trans-3-Chloroallyl aldehyde <=> trans-3-Chloroacrylic acid. trans-3-Chloroallyl aldehyde + H2O <=> trans-3-Chloroacrylic acid + 2 H+ (R05237, EC 1.2.1.3). Catalysed by aldehyde dehydrogenase (NAD+): ABXT42_07880, ABXT42_07910, ABXT42_08280.
cis-3-Chloro-2-propene-1-ol <=> cis-3-Chloroallyl aldehyde. cis-3-Chloro-2-propene-1-ol + NAD+ <=> cis-3-Chloroallyl aldehyde + NADH + H+ (R05234, EC 1.1.1.1). Catalysed by S-(hydroxymethyl)glutathione dehydrogenase / alcohol dehydrogenase: ABXT42_05815.
cis-3-Chloroallyl aldehyde <=> cis-3-Chloroacrylic acid. cis-3-Chloroallyl aldehyde + H2O <=> cis-3-Chloroacrylic acid + 2 H+ (R05238, EC 1.2.1.3). Catalysed by aldehyde dehydrogenase (NAD+): ABXT42_07880, ABXT42_07910, ABXT42_08280.
Benzoylacetyl-CoA <=> Benzoyl-CoA. Benzoylacetyl-CoA + CoA <=> Benzoyl-CoA + Acetyl-CoA (R05506, EC 2.3.1.16). Catalysed by acetyl-CoA acyltransferase: fadA.
Trimethylamine N-oxide <=> Trimethylamine. Trimethylamine + NADPH + H+ + Oxygen <=> Trimethylamine N-oxide + NADP+ + H2O (R05623, EC 1.14.13.148). Catalysed by trimethylamine monooxygenase: ABXT42_11505.
1-Hydroxymethylnaphthalene <=> 1-Naphthaldehyde. 1-Hydroxymethylnaphthalene + NAD+ <=> 1-Naphthaldehyde + NADH + H+ (R06917, EC 1.1.1.1). Catalysed by S-(hydroxymethyl)glutathione dehydrogenase / alcohol dehydrogenase: ABXT42_05815.
(2-Naphthyl)methanol <=> 2-Naphthaldehyde. (2-Naphthyl)methanol + NAD+ <=> 2-Naphthaldehyde + NADH + H+ (R06927, EC 1.1.1.1). Catalysed by S-(hydroxymethyl)glutathione dehydrogenase / alcohol dehydrogenase: ABXT42_05815.
2-Phenylacetamide <=> Phenylacetic acid. 2-Phenylacetamide + H2O <=> Phenylacetic acid + Ammonia (R02540, EC 3.5.1.4). Catalysed by amidase: ABXT42_03105.
(S)-Mandelate <=> alpha-Oxo-benzeneacetic acid. (S)-Mandelate + FMN <=> alpha-Oxo-benzeneacetic acid + Reduced FMN (R07664, EC 1.1.99.31). Catalysed by (S)-mandelate dehydrogenase: ABXT42_07735.
Benzamide <=> Benzoate. Benzamide + H2O <=> Benzoate + Ammonia (R05590, EC 3.5.1.4). Catalysed by amidase: ABXT42_03105.
1D-chiro-Inositol <=> 1-Keto-D-chiro-inositol. 1D-chiro-Inositol + NAD+ <=> 1-Keto-D-chiro-inositol + NADH + H+ (R09951, EC 1.1.1.369). Catalysed by myo-inositol 2-dehydrogenase / D-chiro-inositol 1-dehydrogenase: iolG.
3,24-Dioxocholest-4-en-26-oyl-CoA <=> 3-Oxochol-4-en-24-oyl-CoA. 3,24-Dioxocholest-4-en-26-oyl-CoA + CoA <=> 3-Oxochol-4-en-24-oyl-CoA + Propanoyl-CoA (R13467, EC 2.3.1.16). Catalysed by acetyl-CoA acyltransferase: fadA.
3,22-Dioxochol-4-en-24-oyl-CoA <=> 3-Oxopregnene-20-carboxyl-CoA. 3,22-Dioxochol-4-en-24-oyl-CoA + CoA <=> 3-Oxopregnene-20-carboxyl-CoA + Acetyl-CoA (R13471, EC 2.3.1.16). Catalysed by acetyl-CoA acyltransferase: fadA.
3-[(3aS,4S,5R,7aS)-5-Hydroxy-7a-methyl-1-oxooctahydro-1H-inden-4-yl]-3-oxopropanoyl-CoA <=> (3aS,4S,5R,7aS)-5-Hydroxy-7a-methyl-1-oxooctahydro-1H-indene-4-carboxyl-CoA + Acetyl-CoA. 3-[(3aS,4S,5R,7aS)-5-Hydroxy-7a-methyl-1-oxooctahydro-1H-inden-4-yl]-3-oxopropanoyl-CoA + CoA <=> (3aS,4S,5R,7aS)-5-Hydroxy-7a-methyl-1-oxooctahydro-1H-indene-4-carboxyl-CoA + Acetyl-CoA (R13479, EC 2.3.1.16). Catalysed by acetyl-CoA acyltransferase: fadA.
9-Carboxy-6-methyl-3,7-dioxononanoyl-CoA <=> 7-Carboxy-4-methyl-5-oxoheptanoyl-CoA. 9-Carboxy-6-methyl-3,7-dioxononanoyl-CoA + CoA <=> 7-Carboxy-4-methyl-5-oxoheptanoyl-CoA + Acetyl-CoA (R13483, EC 2.3.1.16). Catalysed by acetyl-CoA acyltransferase: fadA.

Other genes on the map:
fdx (ABXT42_10140): ferredoxin, 2Fe-2S [K04755]

Modules complete in this genome:
Pentose phosphate pathway (Pentose phosphate cycle) (M00004)
Pentose phosphate pathway, oxidative phase, glucose-6P => ribulose-5P (M00006)
Pentose phosphate pathway, non-oxidative phase, fructose-6P => ribose-5P (M00007)
Entner-Doudoroff pathway, glucose-6P => glyceraldehyde-3P + pyruvate (M00008)
Assimilatory nitrate reduction, nitrate => ammonia (M00531)
Sulfur oxidation, SOX system, thiosulfate => sulfate (M00595)
Methylcitrate cycle (M00982)
